bin29_SPAdes_re-assembly_contigs.fa_assembly.RAST.mdl (vicru93/Community-scale-metabolic-modelling-in-AD): Citric Acid Cycle
Organism: an organism or community that the file does not name
3 reactions and 10 genes.
The model file names no subsystems; reactions are grouped by the subsystem or pathway that their identifiers have in BiGG, VMH, KEGG or MetaCyc, so a group may be only a fragment of its pathway.

1. fumarate reductase (rxn08527_c0), EC 1.3.99.1
   Fumarate + Menaquinol 8 <=> Succinate + Menaquinone 8  (cytosol)
   Genes: bin29_SPAdes_re-assembly_contigs.fa_assembly.RAST.CDS.26 and bin29_SPAdes_re-assembly_contigs.fa_assembly.RAST.CDS.988_mRNA and bin29_SPAdes_re-assembly_contigs.fa_assembly.RAST.CDS.1384_mRNA and bin29_SPAdes_re-assembly_contigs.fa_assembly.RAST.CDS.1384 and bin29_SPAdes_re-assembly_contigs.fa_assembly.RAST.CDS.855_mRNA and bin29_SPAdes_re-assembly_contigs.fa_assembly.RAST.CDS.1307_mRNA and bin29_SPAdes_re-assembly_contigs.fa_assembly.RAST.CDS.988 and bin29_SPAdes_re-assembly_contigs.fa_assembly.RAST.CDS.26_mRNA and bin29_SPAdes_re-assembly_contigs.fa_assembly.RAST.CDS.855 and bin29_SPAdes_re-assembly_contigs.fa_assembly.RAST.CDS.1307

2. fumarate reductase (rxn08528_c0), EC 1.3.99.1
   Fumarate + 2-Demethylmenaquinol 8 <=> Succinate + 2-Demethylmenaquinone 8  (cytosol)
   Genes: bin29_SPAdes_re-assembly_contigs.fa_assembly.RAST.CDS.26 and bin29_SPAdes_re-assembly_contigs.fa_assembly.RAST.CDS.988_mRNA and bin29_SPAdes_re-assembly_contigs.fa_assembly.RAST.CDS.1384_mRNA and bin29_SPAdes_re-assembly_contigs.fa_assembly.RAST.CDS.1384 and bin29_SPAdes_re-assembly_contigs.fa_assembly.RAST.CDS.855_mRNA and bin29_SPAdes_re-assembly_contigs.fa_assembly.RAST.CDS.1307_mRNA and bin29_SPAdes_re-assembly_contigs.fa_assembly.RAST.CDS.988 and bin29_SPAdes_re-assembly_contigs.fa_assembly.RAST.CDS.26_mRNA and bin29_SPAdes_re-assembly_contigs.fa_assembly.RAST.CDS.855 and bin29_SPAdes_re-assembly_contigs.fa_assembly.RAST.CDS.1307

3. citrate hydroxymutase (rxn00973_c0), EC 4.2.1.3
   Citrate => Isocitrate  (cytosol)

Genes: bin29_SPAdes_re-assembly_contigs.fa_assembly.RAST.CDS.26, bin29_SPAdes_re-assembly_contigs.fa_assembly.RAST.CDS.988_mRNA, bin29_SPAdes_re-assembly_contigs.fa_assembly.RAST.CDS.1384_mRNA, bin29_SPAdes_re-assembly_contigs.fa_assembly.RAST.CDS.1384, bin29_SPAdes_re-assembly_contigs.fa_assembly.RAST.CDS.855_mRNA, bin29_SPAdes_re-assembly_contigs.fa_assembly.RAST.CDS.1307_mRNA, bin29_SPAdes_re-assembly_contigs.fa_assembly.RAST.CDS.988, bin29_SPAdes_re-assembly_contigs.fa_assembly.RAST.CDS.26_mRNA, bin29_SPAdes_re-assembly_contigs.fa_assembly.RAST.CDS.855, bin29_SPAdes_re-assembly_contigs.fa_assembly.RAST.CDS.1307